One subsystem of AGORA2 Escherichia coli O104 H4 str ON2010, a genome-scale metabolic model of Escherichia coli O104 H4 str ON2010, version 2.01: 15 reactions and 32 genes.

1. ADP:alpha-D-aldose-1-phosphate adenylyltransferase
   ADP + beta-L-Aldose 1-phosphate <=> ADP-aldose + phosphate  (cytosol)
   Genes: WP_001090348.1

2. Amide hydrolase
   Amide + H2O <=> R total + Ammonium  (cytosol)
   Genes: O77_RS0122390 or WP_001407283.1

3. cyclic 2,3-diphosphoglycerate synthase
   2,3-bisphosphonato-D-glycerate(5-) + ATP + H+ <=> ADP + Cyclic 2,3-bisphospho-D-glycerate + phosphate  (cytosol)
   Genes: WP_001219242.1 or O77_RS0115455

4. D-Glyceraldehyde 3-phosphate phosphatase
   L-arginine + Glyceraldehyde 3-phosphate <=> H+ + L-N2-(2-Carboxyethyl)arginine + phosphate  (cytosol)
   Genes: WP_000357259.1 or O77_RS0118365

5. Carboxylic Acid Dissociation, EC 4.2.1.1
   CO2 + H2O <=> H+ + Bicarbonate  (cytosol)
   Genes: WP_000658652.1 or O77_RS0102260 or WP_000651599.1 or O77_RS0101145

6. Peptidylproline Cis-Trans-Isomerase, EC 5.2.1.8
   Peptidylproline-(Omega=0) <=> Peptidylproline-(Omega=180)  (cytosol)
   Genes: WP_000969417.1 or WP_000861334.1

7. Aminoacyl-tRNA Aminoacylhydrolase, EC 3.1.1.29
   N-Substituted-Aminoacyl-tRNA + H2O => N-Substituted-Amino-Acid + tRNA  (cytosol)
   Genes: O77_RS0121685

8. S-Adenosyl-L-Methionine:2- (3-Carboxy-3-Aminopropyl)-L-Histidine Methyltransferase, EC 2.1.1.98
   Peptide-2-[3-Carboxy-3-(Methylammonio)Propyl]-L-Histidine + S-Adenosyl-L-homocysteine + H+ <=> Peptide-2-(3-Carboxy-3-Aminopropyl)-L-Histidine + S-Adenosyl-L-methionine  (cytosol)
   Genes: WP_000068701.1

9. alcohol:NAD+ oxidoreductase
   2-Hydroxymethylnaphthalene + NAD+ <=> 2-Naphthaldehyde + H+ + NADH  (cytosol)
   Genes: O77_RS0107120 or WP_000061766.1 or O77_RS0120470 or WP_001386983.1 or WP_000737352.1 or O77_RS0108515 or O77_RS0102195 or O77_RS0121950 or O77_RS1000000129715 or O77_RS0124075

10. alcohol:NAD+ oxidoreductase
   1-Hydroxymethylnaphthalene + NAD+ <=> 1-Naphthaldehyde + H+ + NADH  (cytosol)
   Genes: O77_RS0107120 or WP_000061766.1 or O77_RS0120470 or WP_001386983.1 or O77_RS0108515 or WP_000737352.1 or O77_RS0102195 or O77_RS1000000129715 or O77_RS0121950 or O77_RS0124075

11. NAD+:peptide-diphthamide N-(ADP-D-ribosyl)transferase
   NAD+ + Peptide diphthamide <=> H+ + Nicotinamide + Peptide N-(ADP-D-ribosyl)diphthamide  (cytosol)
   Genes: O77_RS0124925 or WP_000477811.1

12. primary_alcohol:NAD+ oxidoreductase
   Primary alcohol + NAD+ <=> Aldehyde + H+ + NADH  (cytosol)
   Genes: O77_RS0124075 or O77_RS1000000129715 or O77_RS0121950 or O77_RS0102195 or WP_000737352.1 or O77_RS0108515 or O77_RS0107120 or WP_000061766.1 or WP_001386983.1 or O77_RS0120470

13. [Acetyl-CoA carboxylase] phosphate phosphohydrolase
   [Acetyl-CoA carboxylase] phosphate + H2O <=> [Acetyl-CoA carboxylase] + H+ + phosphate  (cytosol)
   Genes: WP_000057871.1 or WP_000482901.1

14. Peroxidase (Multiple Substrates), EC 1.11.1.21, 1.11.1.6, 1.11.1.7
   Hydrogen peroxide + methanol => formaldehyde + 2 H2O  (cytosol)
   Genes: (O77_RS0122320 or O77_RS0109690) or (WP_001199172.1 or O77_RS0122320)

15. Secondary_alcohol:NAD+ oxidoreductase
   Secondary alcohol + NAD+ <=> H+ + Ketone + NADH  (cytosol)
   Genes: WP_000737352.1 or O77_RS0108515 or O77_RS0102195 or WP_000061766.1 or O77_RS0107120 or O77_RS0120470 or WP_001386983.1 or O77_RS0124075 or O77_RS1000000129715 or O77_RS0121950

Subsystem: Miscellaneous